Galactose metabolism in Leuconostoc gelidum subsp gasicomitatum C122c
Subsystem of AGORA2 Leuconostoc gelidum subsp gasicomitatum C122c, a genome-scale metabolic model of Leuconostoc gelidum subsp gasicomitatum C122c, version 2.01. It holds 6 reactions and 5 genes.
Reactions are grouped by the subsystem they have in other AGORA2 strains.

1. b-galactosidase (LACZ), EC 3.2.1.23
   H2O + Lactose => D-Galactose + D-glucose  (cytoplasm)
   Genes: C122C_RS09735

2. Galactokinase (GALK), EC 2.7.1.6
   ATP + D-Galactose => ADP + D-galactopyranose 1-phosphate + H+  (cytoplasm)
   Genes: C122C_RS09750

3. Galactose-1-Phosphate Uridylyltransferase (GALT), EC 2.7.7.10, 2.7.7.64
   D-galactopyranose 1-phosphate + H+ + UTP <=> Diphosphate + UDP-D-galactose(2-)  (cytoplasm)
   Genes: C122C_RS09745

4. UDPglucose 4-Epimerase (UDPG4E), EC 5.1.3.2
   UDPglucose <=> UDP-D-galactose(2-)  (cytoplasm)
   Genes: C122C_RS07970

5. UDPglucose-Hexose-1-Phosphate Uridylyltransferase (UGLT), EC 2.7.7.12
   D-galactopyranose 1-phosphate + UDPglucose <=> D-Glucose 1-phosphate + UDP-D-galactose(2-)  (cytoplasm)

6. UTP-Glucose-1-Phosphate Uridylyltransferase (GALU), EC 2.7.7.9
   D-Glucose 1-phosphate + H+ + UTP <=> Diphosphate + UDPglucose  (cytoplasm)
   Genes: C122C_RS03740

Genes: C122C_RS09750, C122C_RS09745, C122C_RS03740, C122C_RS09735, C122C_RS07970